Achromobacter xylosoxidans GCA_027922385.1 (cristalzucsd/Achromobacter_xylosoxidans): Lipopolysaccharide Biosynthesis / Recycling
Organism: Achromobacter xylosoxidans
37 reactions and 25 genes.
The model file names no subsystems; reactions are grouped by the subsystem or pathway that their identifiers have in BiGG, VMH, KEGG or MetaCyc, so a group may be only a fragment of its pathway.

- H+ + Core oligosaccharide lipid A + Hexadecanoate (n-C16:0) -> Hepta-acylated core oligosaccharide lipid A (E. coli) + H2O in the extracellular. Core oligosaccharide lipid A:hexadecanoate transferase (n-C16:0) (extracellular membrane), encoded by G_GLK96335__46__1 [GLK96335.1].
- Inner core oligosaccharide lipid A (E coli) + UDPglucose -> H+ + Glucosyl-inner core oligosaccharide lipid A + UDP in the cytoplasm. Glucosyltransferase I (LPS core synthesis), encoded by G_GLK97936__46__1 [GLK97936.1].
- H+ + KDO(2)-lipid (A) + Hexadecanoate (n-C16:0) -> Hepta-acylated KDO(2)-lipid (A) + H2O in the extracellular. Lipid A:hexadecanoate transferase (n-C16:0) (extracellular membrane), encoded by G_GLK96335__46__1 [GLK96335.1].
- Glucosyl-galactosyl-glucosyl-inner core oligosaccharide lipid A + UDPglucose -> H+ + Glucosyl-glucosyl-galactosyl-glucosyl-inner core oligosaccharide lipid A + UDP in the cytoplasm. Glucosyltransferase III (LPS core synthesis), encoded by G_GLK97938__46__1 [GLK97938.1].
- Undecaprenyl-diphospho N-acetylglucosamine-N-acetylmannosaminuronate-N-acetamido-4,6-dideoxy-D-galactose [cytoplasm] -> Undecaprenyl-diphospho N-acetylglucosamine-N-acetylmannosaminuronate-N-acetamido-4,6-dideoxy-D-galactose [periplasm]. Enterobacterial common antigen transferase (flippase, cytoplasm to periplasm), encoded by G_GLK94533__46__1 [GLK94533.1].
- ATP [cytoplasm] + H2O [cytoplasm] + Core oligosaccharide lipid A [cytoplasm] -> H+ [cytoplasm] + ADP [cytoplasm] + Phosphate [cytoplasm] + Core oligosaccharide lipid A [periplasm]. Core oligosaccharide lipid A transport via ABC system (periplasm), encoded by G_GLK97945__46__1 [GLK97945.1].
- ATP [cytoplasm] + KDO(2)-lipid IV(A) [periplasm] + H2O [cytoplasm] -> H+ [cytoplasm] + ADP [cytoplasm] + Phosphate [cytoplasm] + KDO(2)-lipid IV(A) [extracellular]. KDO(2)-lipid IV A transport via ABC system (periplasm to extracellular), encoded by G_GLK94622__46__1 [GLK94622.1].
- ATP [cytoplasm] + 4-Amino-4-deoxy-L-arabinose modified core oligosaccharide lipid A [periplasm] + H2O [cytoplasm] -> H+ [cytoplasm] + ADP [cytoplasm] + Phosphate [cytoplasm] + 4-Amino-4-deoxy-L-arabinose modified core oligosaccharide lipid A [extracellular]. Arabinose modified core oligosaccharide lipid A transport via ABC system (periplasm to extracellular), encoded by G_GLK94622__46__1 [GLK94622.1].
- ATP [cytoplasm] + (enterobacterial common antigen)x4 core oligosaccharide lipid A [periplasm] + H2O [cytoplasm] -> H+ [cytoplasm] + ADP [cytoplasm] + Phosphate [cytoplasm] + (enterobacterial common antigen)x4 core oligosaccharide lipid A [extracellular]. Enterobacterial common antigen (x4) core oligosaccharide lipid A transport via ABC system (periplasm to extracellular), encoded by G_GLK97762__46__1 [GLK97762.1].
- Core oligosaccharide lipid A diphosphate [periplasm] + ATP [cytoplasm] + H2O [cytoplasm] -> H+ [cytoplasm] + ADP [cytoplasm] + Phosphate [cytoplasm] + Core oligosaccharide lipid A diphosphate [extracellular]. Core oligosaccharide lipid A diphosphate transport via ABC system (periplasm to extracellular), encoded by G_GLK94622__46__1 [GLK94622.1].
- Sedoheptulose 7-phosphate -> D-Glycero-D-manno-heptose 7-phosphate in the cytoplasm. Sedoheptulose 7-phosphate isomerase (EC 5.3.1.28), encoded by G_GLK94610__46__1 [GLK94610.1].
- ATP + D-Glycero-D-manno-heptose 7-phosphate -> H+ + ADP + D-Glycero-D-manno-heptose 1,7-bisphosphate in the cytoplasm. D-glycero-D-manno-heptose 7-phosphate kinase, encoded by G_GLK97660__46__1 [GLK97660.1].
- H2O + D-Glycero-D-manno-heptose 1,7-bisphosphate -> Phosphate + D-Glycero-D-manno-heptose 1-phosphate in the cytoplasm. D-glycero-D-manno-heptose 1,7-bisphosphate phosphatase, encoded by G_GLK96423__46__1 [GLK96423.1].
- H+ + ATP + D-Glycero-D-manno-heptose 1-phosphate -> Diphosphate + ADP-D-glycero-D-manno-heptose in the cytoplasm. D-glycero-D-manno-hepose 1-phosphate adenyltransferase (EC 2.7.7.70), encoded by G_GLK95623__46__1 [GLK95623.1] or G_GLK97660__46__1 [GLK97660.1].
- ADP-D-glycero-D-manno-heptose -> ADP-L-glycero-D-manno-heptose in the cytoplasm. ADP-D-glycero-D-manno-heptose epimerase (EC 5.1.3.20), encoded by G_GLK97661__46__1 [GLK97661.1].
- ADP-L-glycero-D-manno-heptose + Phospho-heptosyl-heptosyl-kdo2-lipidA -> Heptosyl-phospho-heptosyl-heptosyl-kdo2-lipidA + H+ + ADP in the cytoplasm. Heptosyltransferase III (LPS core synthesis), encoded by G_GLK94476__46__1 [GLK94476.1].
- ADP-L-glycero-D-manno-heptose + KDO(2)-lipid (A) -> H+ + Heptosyl-kdo2-lipidA + ADP in the cytoplasm. Heptosyltransferase I (LPS core synthesis) (EC 2.4), encoded by G_GLK94476__46__1 [GLK94476.1].
- Uridine 5''-diphospho-{beta}-4-deoxy-4-formamido-L-arabinose + Undecaprenyl phosphate -> Undecaprenyl phosphate-4-amino-4-formyl-L-arabinose + UDP in the cytoplasm. Undecaprenyl phosphate-L-Ara4FN transferase, encoded by G_GLK98201__46__1 [GLK98201.1].
- Phosphoenolpyruvate + H2O + D-Arabinose 5-phosphate -> Phosphate + 3-Deoxy-D-manno-octulosonate 8-phosphate in the cytoplasm. 3-deoxy -D-manno-octulosonic -acid 8-phosphate synthase (EC 2.5.1.55), encoded by G_GLK92928__46__1 [GLK92928.1].
- H2O + 3-Deoxy-D-manno-octulosonate 8-phosphate -> Phosphate + 3-Deoxy-D-manno-2-octulosonate in the cytoplasm. 3-deoxy-manno-octulosonate-8-phosphatase (EC 3.1.3.45), encoded by G_GLK94625__46__1 [GLK94625.1].
- CTP + 3-Deoxy-D-manno-2-octulosonate -> Diphosphate + CMP-3-deoxy-D-manno-octulosonate in the cytoplasm. 3-deoxy-manno-octulosonate cytidylyltransferase (EC 2.7.7.38), encoded by G_GLK92843__46__1 [GLK92843.1].
- CMP-3-deoxy-D-manno-octulosonate + 2,3,2'3'-Tetrakis(beta-hydroxymyristoyl)-D-glucosaminyl-1,6-beta-D-glucosamine 1,4'-bisphosphate -> H+ + CMP + KDO-lipid IV(A) in the cytoplasm. 3-deoxy-D-manno-octulosonic acid transferase (EC 2.4.99.12), no gene assigned.
- CMP-3-deoxy-D-manno-octulosonate + KDO-lipid IV(A) -> H+ + CMP + KDO(2)-lipid IV(A) in the cytoplasm. 3-deoxy-D-manno-octulosonic acid transferase (EC 2.4.99.13), no gene assigned.
- Dodecanoyl-ACP (n-C12:0ACP) + KDO(2)-lipid IV(A) -> KDO(2)-lipid IV(A) with laurate + Acyl carrier protein in the cytoplasm. Endotoxin Synthesis (lauroyl transferase) (EC 2.3.1.241), encoded by G_GLK94516__46__1 [GLK94516.1] or G_GLK94516__46__1 [GLK94516.1].
- UDP-N-acetyl-D-glucosamine + (R)-3-Hydroxytetradecanoyl-[acyl-carrier protein] <-> UDP-3-O-(3-hydroxytetradecanoyl)-N-acetylglucosamine + Acyl carrier protein in the cytoplasm. UDP-N-acetylglucosamine acyltransferase (EC 2.3.1.129), no gene assigned.
- UDP-3-O-(3-hydroxytetradecanoyl)-N-acetylglucosamine + H2O -> Acetate + UDP-3-O-(3-hydroxytetradecanoyl)-D-glucosamine in the cytoplasm. UDP-3-O-acetylglucosamine deacetylase (EC 3.5.1.108), encoded by G_GLK96323__46__1 [GLK96323.1].
- UDP-3-O-(3-hydroxytetradecanoyl)-D-glucosamine + (R)-3-Hydroxytetradecanoyl-[acyl-carrier protein] -> H+ + UDP-2,3-bis(3-hydroxytetradecanoyl)glucosamine + Acyl carrier protein in the cytoplasm. UDP-3-O-(3-hydroxymyristoyl)glucosamine acyltransferase (EC 2.3.1.191), encoded by G_GLK93933__46__1 [GLK93933.1].
- UDP-2,3-bis(3-hydroxytetradecanoyl)glucosamine + H2O -> 2 H+ + UMP + 2,3-Bis(3-hydroxytetradecanoyl)-beta-D-glucosaminyl 1-phosphate in the cytoplasm. UDP-sugar hydrolase (EC 3.6.1.54), encoded by G_GLK92550__46__1 [GLK92550.1].
- 2,3-Bis(3-hydroxytetradecanoyl)-beta-D-glucosaminyl 1-phosphate + UDP-2,3-bis(3-hydroxytetradecanoyl)glucosamine -> H+ + Lipid A Disaccharide + UDP in the cytoplasm. Lipid A disaccaride synthase (EC 2.4.1.182), encoded by G_GLK93930__46__1 [GLK93930.1].
- ATP + Lipid A Disaccharide -> H+ + ADP + 2,3,2'3'-Tetrakis(beta-hydroxymyristoyl)-D-glucosaminyl-1,6-beta-D-glucosamine 1,4'-bisphosphate in the cytoplasm. Tetraacyldisaccharide 4'kinase (EC 2.7.1.130), encoded by G_GLK92845__46__1 [GLK92845.1].
- KDO(2)-lipid IV(A) with laurate + Myristoyl-ACP (n-C14:0ACP) -> KDO(2)-lipid (A) + Acyl carrier protein in the cytoplasm. Endotoxin Synthesis (myristoyl transferase) (EC 2.3.1.243), encoded by G_GLK94515__46__1 [GLK94515.1].
- KDO(2)-lipid (A) [cytoplasm] + ATP [cytoplasm] + H2O [cytoplasm] -> H+ [cytoplasm] + ADP [cytoplasm] + Phosphate [cytoplasm] + KDO(2)-lipid (A) [periplasm]. Lipid A transport via ABC system (periplasm), encoded by G_GLK97945__46__1 [GLK97945.1].
- Cis-hexadec-9-enoyl-[acyl-carrier protein] (n-C16:1) + KDO(2)-lipid IV(A) -> KDO(2)-lipid IV(A) with palmitoleoyl + Acyl carrier protein in the cytoplasm. Endotoxin Synthesis (palmitoleoyl ACP), encoded by G_GLK94515__46__1 [GLK94515.1].
- KDO(2)-lipid IV(A) with palmitoleoyl + Myristoyl-ACP (n-C14:0ACP) -> Cold adapted KDO(2)-lipid (A) + Acyl carrier protein in the cytoplasm. Endotoxin Synthesis (myristoyl transferase), encoded by G_GLK94515__46__1 [GLK94515.1].
- ATP [cytoplasm] + H2O [cytoplasm] + Cold adapted KDO(2)-lipid (A) [cytoplasm] -> H+ [cytoplasm] + Cold adapted KDO(2)-lipid (A) [periplasm] + ADP [cytoplasm] + Phosphate [cytoplasm]. Lipid (cold) A transport via ABC system (periplasm), encoded by G_GLK97945__46__1 [GLK97945.1].
- Cold adapted KDO(2)-lipid (A) [periplasm] + ATP [cytoplasm] + H2O [cytoplasm] -> H+ [cytoplasm] + ADP [cytoplasm] + Cold adapted KDO(2)-lipid (A) [extracellular] + Phosphate [cytoplasm]. Cold lipid A transport via ABC system (periplasm to extracellular), encoded by G_GLK94622__46__1 [GLK94622.1].
- ATP [cytoplasm] + Phosphoethanolamine KDO(2)-lipid (A) [periplasm] + H2O [cytoplasm] -> H+ [cytoplasm] + ADP [cytoplasm] + Phosphate [cytoplasm] + Phosphoethanolamine KDO(2)-lipid (A) [extracellular]. Phosphoethanolamine lipid A transport via ABC system (periplasm to extracellular), encoded by G_GLK95163__46__1 [GLK95163.1].